Reactions with no subsystem in Ectocarpus (part 11 of 13)
Subsystem of phaeogem Ectocarpus sp3 FEMALE, a genome-scale metabolic model of Ectocarpus. It holds 1086 reactions and 3630 genes.

904. RXN-21287
   chlorophyllide a2 + 2 dioxygen + 2 NADPH + 2 H+ => chlorophyllide b2 + 3 H2O + 2 NADP+  (cytosol)
   Genes: (Ecto_sp3_F_contig18988_5496_1) or (Ecto_sp3_F_contig1034_378_1) or (Ecto_sp3_F_contig854_16731_1 and Ecto_sp3_F_contig2447_7385_1 and Ecto_sp3_F_contig3475_9838_1) or (Ecto_sp3_F_contig1838_5268_1) or (Ecto_sp3_F_contig38311_10494_1)

905. RXN-21415
   menaquinone-9 [cytosol] + 5 H+ [cytosol] + NADH [cytosol] => 4 H+ [extracellular] + menaquinol-9 [cytosol] + NAD+ [cytosol]
   Genes: (Ecto_sp3_F_contig72_15322_1) or (Ecto_sp3_F_contig72_15310_1) or (Ecto_sp3_F_contig31213_9101_1) or (Ecto_sp3_F_contig72_15319_1) or (Ecto_sp3_F_contig72_15308_1) or (Ecto_sp3_F_contig72_15314_1) or (Ecto_sp3_F_contig4906_12334_1) or (Ecto_sp3_F_contig72_15321_1) or (Ecto_sp3_F_contig7448_15592_1) or (Ecto_sp3_F_contig5578_13354_1) or (Ecto_sp3_F_contig18862_5447_1) or (Ecto_sp3_F_contig7131_15226_1) or (Ecto_sp3_F_contig2185_6580_1) or (Ecto_sp3_F_contig526_12883_1) or (Ecto_sp3_F_contig1381_2813_1) or (Ecto_sp3_F_contig1875_5411_1) or (Ecto_sp3_F_contig6403_14459_1) or (Ecto_sp3_F_contig981_17862_1) or (Ecto_sp3_F_contig3215_9319_1) or (Ecto_sp3_F_contig307_8994_1) or (Ecto_sp3_F_contig9587_17678_1) or (Ecto_sp3_F_contig360_10075_1) or (Ecto_sp3_F_contig44466_11537_1) or (Ecto_sp3_F_contig549_13226_1) or (Ecto_sp3_F_contig2797_8339_1) or (Ecto_sp3_F_contig10022_120_1 and Ecto_sp3_F_contig360_10075_1) or (Ecto_sp3_F_contig5981_13927_1) or (Ecto_sp3_F_contig4950_12408_1) or (Ecto_sp3_F_contig72_15309_1) or (Ecto_sp3_F_contig4950_12408_1 and Ecto_sp3_F_contig1875_5411_1) or (Ecto_sp3_F_contig47975_12154_1) or (Ecto_sp3_F_contig2853_8480_1 and Ecto_sp3_F_contig2853_8481_1) or (Ecto_sp3_F_contig60_13956_1) or (Ecto_sp3_F_contig22811_6901_1) or (Ecto_sp3_F_contig25935_7795_1) or (Ecto_sp3_F_contig58121_13719_1)

906. RXN-21417
   glutaramate + H2O => glutarate + ammonium  (cytosol)
   Genes: (Ecto_sp3_F_contig5337_12996_1) or (Ecto_sp3_F_contig46_11798_1) or (Ecto_sp3_F_contig2974_8767_1)

907. beta-N-acetylhexosaminidase
   N-acetyl-β-D-glucosaminyl-(1 → 4)-N-acetyl-β-D-muramate + H2O => N-acetyl-β-D-glucosamine + N-acetyl-D-muramate  (cytosol)
   Genes: (Ecto_sp3_F_contig18007_5085_1) or (Ecto_sp3_F_contig19558_5752_1)

908. RXN-21546
   menaquinone-9 + NADH + H+ => menaquinol-9 + NAD+  (cytosol)
   Genes: (Ecto_sp3_F_contig307_8994_1) or (Ecto_sp3_F_contig981_17862_1) or (Ecto_sp3_F_contig65_14556_1) or (Ecto_sp3_F_contig7131_15226_1) or (Ecto_sp3_F_contig47975_12154_1) or (Ecto_sp3_F_contig58121_13719_1) or (Ecto_sp3_F_contig58121_13719_1 and Ecto_sp3_F_contig65_14556_1)

909. RXN-21861
   a 5'-phospho-[polynucleotide] + H2O => a polynucleotide + phosphate  (cytosol)
   Genes: Ecto_sp3_F_contig1127_1107_1

910. RXN-21987
   angiotensin-2 + H2O => angiotensin-3 + L-aspartate  (cytosol)
   Genes: (Ecto_sp3_F_contig17445_4817_1 and Ecto_sp3_F_contig36093_10091_1) or (Ecto_sp3_F_contig487_12282_1) or (Ecto_sp3_F_contig36093_10091_1)

911. 2-(2'-methylthio)ethylmalate hydroxymutase
   2-[(2'-methylsulfanyl)ethyl]malate => 3-[(2'-methylsulfanyl)ethyl]malate  (cytosol)
   Genes: Ecto_sp3_F_contig2451_7401_1

912. rxn05129
   Nω-phosphocreatine => creatinine + phosphate  (cytosol)

913. RXN-22062
   Nω-phosphocreatine => creatinine phosphate + H2O  (cytosol)

914. RXN-22063
   creatinine phosphate + H2O => creatinine + phosphate  (cytosol)

915. RXN-22065
   GDP-α-D-glucose + α-D-mannose 1-phosphate => α-D-glucopyranose 1-phosphate + GDP-α-D-mannose  (cytosol)
   Genes: Ecto_sp3_F_contig368_10227_1

916. RXN-22185
   arachidonoyl-CoA + L-carnitine => O-arachidonyl-L-carnitine + CoA  (cytosol)
   Genes: (Ecto_sp3_F_contig2980_8784_1) or (Ecto_sp3_F_contig4323_11337_1) or (Ecto_sp3_F_contig2753_8229_1)

917. RXN-22287
   hydrosulfide <=> S2- + H+  (cytosol)

918. RXN-22316
   arsenite <=> arsenite2- + H+  (cytosol)

919. RXN-22317
   arsenite2- <=> arsenite3- + H+  (cytosol)

920. RXN-22328
   antimonous acid <=> antimonite + 3 H+  (cytosol)

921. RXN-22348
   methylarsonic acid <=> methylarsonate + H+  (cytosol)

922. RXN-22349
   dimethylarsinic acid <=> cacodylate + H+  (cytosol)

923. RXN-22383
   ATP [cytosol] + a penicillin [cytosol] + H2O [cytosol] => ADP [cytosol] + phosphate [cytosol] + H+ [cytosol] + a penicillin [extracellular]
   Genes: (Ecto_sp3_F_contig944_17555_1) or (Ecto_sp3_F_contig478_12130_1) or (Ecto_sp3_F_contig10129_215_1) or (Ecto_sp3_F_contig10848_766_1)

924. RXN-22384
   ATP [cytosol] + a macrolide antibiotic [cytosol] + H2O [cytosol] => ADP [cytosol] + phosphate [cytosol] + H+ [cytosol] + a macrolide antibiotic [extracellular]
   Genes: (Ecto_sp3_F_contig944_17555_1) or (Ecto_sp3_F_contig478_12130_1) or (Ecto_sp3_F_contig10129_215_1) or (Ecto_sp3_F_contig10848_766_1)

925. RXN-22388
   dihydrogen phosphate <=> phosphate + H+  (cytosol)

926. RXN-22389
   ATP [cytosol] + antimonous acid [cytosol] + H2O [cytosol] => ADP [cytosol] + phosphate [cytosol] + antimonous acid [extracellular] + H+ [cytosol]
   Genes: (Ecto_sp3_F_contig16055_4136_1) or (Ecto_sp3_F_contig11890_1545_1) or (Ecto_sp3_F_contig2548_7674_1)

927. RXN-22396
   arsenic trypanothione [cytosol] + ATP [cytosol] + H2O [cytosol] => ADP [cytosol] + arsenic trypanothione [extracellular] + phosphate [cytosol] + H+ [cytosol]
   Genes: (Ecto_sp3_F_contig7884_16041_1) or (Ecto_sp3_F_contig35101_9914_1)

928. RXN-22500
   (2S)-2-amino-4-pentenoate + H2O + dioxygen => 2-oxopent-4-enoate + ammonium + hydrogen peroxide  (cytosol)
   Genes: Ecto_sp3_F_contig477_12110_1 and Ecto_sp3_F_contig19734_5818_1

929. RXN-22516
   hydroxyacetone + NADPH + H+ => (S)-propane-1,2-diol + NADP+  (cytosol)
   Genes: Ecto_sp3_F_contig5097_12634_1

930. beta-N-acetylhexosaminidase
   a peptidoglycan + H2O => a peptidoglycan with N-acetyl-β-D-glucosamine at the reducing end + a peptidoglycan with N-acetylmuramoyl-pentapeptide at the non-reducing end  (cytosol)
   Genes: (Ecto_sp3_F_contig18007_5085_1) or (Ecto_sp3_F_contig19558_5752_1)

931. RXN-22610
   UDP-N-acetyl-α-D-muramoyl-L-alanyl-γ-D-glutamyl-meso-2,6-diaminopimeloyl-D-alanyl-D-lactate + di-trans,octa-cis-undecaprenyl phosphate => Und-PP-Mur2Ac-L-Ala-γ-D-Glu-DAP-D-Ala-D-Lac + UMP  (cytosol)
   Genes: (Ecto_sp3_F_contig2311_7003_1) or (Ecto_sp3_F_contig732_15455_1)

932. beta-N-acetylhexosaminidase
   a peptidoglycan (L. plantarum) + H2O => a peptidoglycan with N-acetyl-β-D-glucosamine at the reducing end (L. plantarum) + a peptidoglycan with N-acetylmuramoyl-pentadepsipeptide at the non-reducing end (L. plantarum)  (cytosol)
   Genes: (Ecto_sp3_F_contig18007_5085_1) or (Ecto_sp3_F_contig19558_5752_1)

933. medium-chain fatty acid-CoA ligase
   a (2E)-unsaturated fatty acid + a soluble [acyl-carrier protein] + ATP => diphosphate + a (2E)-unsaturated fatty acyl-[acp] + AMP  (cytosol)
   Genes: Ecto_sp3_F_contig10023_121_1

934. medium-chain fatty acid-CoA ligase
   a (3R)-3-isocyanyl-fatty acid + a soluble [acyl-carrier protein] + ATP => a (3R)-3-isocyanyl-fatty acyl-[acp] + AMP + diphosphate  (cytosol)
   Genes: Ecto_sp3_F_contig10023_121_1

935. Dihydrofolate:NADP+ oxidoreductase
   folate + NADPH + H+ => 7,8-dihydrofolate monoglutamate + NADP+  (cytosol)
   Genes: (Ecto_sp3_F_contig2933_8674_1) or (Ecto_sp3_F_contig229_6935_1)

936. 5,6,7,8-Tetrahydrofolate:NADP+ oxidoreductase
   7,8-dihydrofolate monoglutamate + NADPH + H+ => 5,6,7,8-tetrahydrofolate + NADP+  (cytosol)
   Genes: (Ecto_sp3_F_contig2933_8674_1) or (Ecto_sp3_F_contig229_6935_1)

937. RXN-22715
   D-erythrose 4-phosphate <=> D-threose 4-phosphate  (cytosol)
   Genes: (Ecto_sp3_F_contig9564_17663_1) or (Ecto_sp3_F_contig8966_17126_1) or (Ecto_sp3_F_contig6276_14316_1)

938. RXN-22773
   prenyl phosphate + ATP => prenyl diphosphate + ADP  (cytosol)
   Genes: Ecto_sp3_F_contig10477_483_1

939. RXN-22860
   6-deoxo-28-norcathasterone + dioxygen + a reduced [NADPH-hemoprotein reductase] => 6-deoxo-28-norteasterone + H2O + an oxidized [NADPH-hemoprotein reductase]  (cytosol)
   Genes: Ecto_sp3_F_contig11844_1516_1

940. RXN-22865
   28-norcathasterone + dioxygen + a reduced [NADPH-hemoprotein reductase] => 28-norteasterone + H2O + an oxidized [NADPH-hemoprotein reductase]  (cytosol)
   Genes: Ecto_sp3_F_contig11844_1516_1

941. RXN-22895
   β-D-glucosyl-N-hexadecanoylsphingosine + H2O => N-hexadecanoylsphingosine + D-glucopyranose  (cytosol)
   Genes: (Ecto_sp3_F_contig10377_415_1) or (Ecto_sp3_F_contig7872_16030_1)

942. RXN-22897
   β-D-glucosyl-(1↔1')-N-hexadecanoylsphinganine + H2O => N-(hexadecanoyl)-sphinganine + Galactose  (cytosol)
   Genes: (Ecto_sp3_F_contig10377_415_1) or (Ecto_sp3_F_contig7872_16030_1)

943. RXN-22909
   S-adenosyl-L-methionine + a pseudouridine in rRNA => S-adenosyl-L-homocysteine + an N1-methyl-pseudouridine in rRNA + H+  (cytosol)
   Genes: Ecto_sp3_F_contig1864_5371_1

944. RXN-22913
   2-dehydropantoate + NADH + H+ => (S)-pantoate + NAD+  (cytosol)
   Genes: (Ecto_sp3_F_contig20204_6009_1) or (Ecto_sp3_F_contig4187_11109_1) or (Ecto_sp3_F_contig2493_7510_1) or (Ecto_sp3_F_contig1601_4113_1)

945. RXN-22920
   S-geranylgeranyl-L-cysteine + dioxygen + H2O => geranylgeranal + L-cysteine + hydrogen peroxide  (cytosol)
   Genes: Ecto_sp3_F_contig3944_10680_1

946. GGTase-I
   geranylgeranyl diphosphate + a protein that ends with a CaaL sequence => a geranylgeranylated protein that ends with a CaaL sequence + diphosphate  (cytosol)
   Genes: (Ecto_sp3_F_contig15383_3752_1) or (Ecto_sp3_F_contig8591_16773_1) or (Ecto_sp3_F_contig9057_17230_1) or (Ecto_sp3_F_contig3594_10055_1 and Ecto_sp3_F_contig15383_3752_1)

947. UDP-L-rhamnose synthase
   UDP-α-D-glucose + NADPH + H+ => UDP-β-L-rhamnose + NADP+ + H2O  (cytosol)
   Genes: Ecto_sp3_F_contig752_15670_1

948. pheophorbide-a,NADPH:oxygen oxidoreductase (biladiene-forming)
   dioxygen + 2 a reduced ferredoxin [iron-sulfur] cluster + pheophorbide a + 2 H+ => red chlorophyll catabolite + 2 an oxidized ferredoxin [iron-sulfur] cluster  (cytosol)
   Genes: (Ecto_sp3_F_contig3475_9838_1) or (Ecto_sp3_F_contig1034_378_1) or (Ecto_sp3_F_contig1838_5268_1) or (Ecto_sp3_F_contig2447_7385_1) or (Ecto_sp3_F_contig854_16731_1 and Ecto_sp3_F_contig3475_9838_1) or (Ecto_sp3_F_contig854_16731_1 and Ecto_sp3_F_contig2447_7385_1 and Ecto_sp3_F_contig3475_9838_1) or (Ecto_sp3_F_contig854_16731_1 and Ecto_sp3_F_contig1034_378_1 and Ecto_sp3_F_contig2447_7385_1 and Ecto_sp3_F_contig3475_9838_1) or (Ecto_sp3_F_contig1838_5268_1 and Ecto_sp3_F_contig964_17727_1) or (Ecto_sp3_F_contig854_16731_1)

949. (6R)-6-(L-erythro-1,2-dihydroxypropyl)-5,6,7,8-tetrahydro-4a-hydroxypterin hydro-lyase [(6R)-6-(L-erythro-1,2-dihydroxypropyl)-7,8-dihydro-6H-pterin-forming]
   4a-hydroxy-L-erythro-5,6,7,8-tetrahydrobiopterin => (6R)-L-erythro-6,7-dihydrobiopterin + H2O  (cytosol)
   Genes: (Ecto_sp3_F_contig1149_1258_1) or (Ecto_sp3_F_contig10057_154_1) or (Ecto_sp3_F_contig25110_7572_1) or (Ecto_sp3_F_contig1309_2364_1)

950. RXN-21000
   (6R)-L-erythro-6,7-dihydrobiopterin => L-erythro-7,8-dihydrobiopterin  (cytosol)

951. RXN-7919
   H2O + S-(2-hydroxyacyl)glutathione => glutathione + a 2-hydroxy carboxylate + H+  (cytosol)
   Genes: (Ecto_sp3_F_contig13231_2471_1) or (Ecto_sp3_F_contig1011_201_1) or (Ecto_sp3_F_contig4817_12198_1)

952. Phosphoethanolamine phosphohydrolase
   O-phosphoethanolamine + H2O => ethanolamine + phosphate  (cytosol)
   Genes: Ecto_sp3_F_contig11351_1161_1

953. 9-cis-epoxycarotenoid dioxygenase
   a 9-cis-epoxycarotenoid + dioxygen => 2-cis,4-trans-xanthoxin + a 12'-apo-carotenal  (cytosol)
   Genes: (Ecto_sp3_F_contig8476_16665_1 and Ecto_sp3_F_contig1742_4807_1 and Ecto_sp3_F_contig3373_9636_1) or (Ecto_sp3_F_contig1742_4807_1 and Ecto_sp3_F_contig3373_9636_1) or (Ecto_sp3_F_contig8476_16665_1) or (Ecto_sp3_F_contig1742_4807_1) or (Ecto_sp3_F_contig3373_9636_1)

954. 9-cis-epoxycarotenoid dioxygenase
   9-cis-violaxanthin + dioxygen => 2-cis,4-trans-xanthoxin + (3S,5R,6S)-5,6-epoxy-3-hydroxy-5,6-dihydro-12'-apo-β-caroten-12'-al  (cytosol)
   Genes: (Ecto_sp3_F_contig1742_4807_1 and Ecto_sp3_F_contig3373_9636_1) or (Ecto_sp3_F_contig8476_16665_1) or (Ecto_sp3_F_contig8476_16665_1 and Ecto_sp3_F_contig1742_4807_1 and Ecto_sp3_F_contig3373_9636_1) or (Ecto_sp3_F_contig1742_4807_1) or (Ecto_sp3_F_contig3373_9636_1)

955. 27-hydroxycholesterol,NADPH:oxygen oxidoreductase
   (25R)-26-hydroxycholesterol + a reduced [NADPH-hemoprotein reductase] + dioxygen => (25R)-7α,26-dihydroxycholesterol + an oxidized [NADPH-hemoprotein reductase] + H2O  (cytosol)
   Genes: Ecto_sp3_F_contig38713_10562_1

956. L-Histidinol:NAD+ oxidoreductase
   histidinol + 2 NAD+ + H2O => L-histidine + 2 NADH + 3 H+  (cytosol)
   Genes: (Ecto_sp3_F_contig29461_8706_1 and Ecto_sp3_F_contig12359_1885_1) or (Ecto_sp3_F_contig12359_1885_1) or (Ecto_sp3_F_contig29461_8706_1)

957. rxn11625
   all-trans neurosporene => β-zeacarotene  (cytosol)
   Genes: Ecto_sp3_F_contig905_17223_1

958. rxn07646
   β-zeacarotene => 7,8-dihydro-β-carotene  (cytosol)
   Genes: Ecto_sp3_F_contig905_17223_1

959. rxn04769
   all-trans neurosporene => α-zeacarotene  (cytosol)
   Genes: Ecto_sp3_F_contig905_17223_1

960. RXN-8409
   a [protein] C-terminal S-farnesyl-L-cysteine methyl ester + H2O => a [protein] C-terminal S-farnesyl-L-cysteine + H+ + methanol  (cytosol)
   Genes: Ecto_sp3_F_contig474_12059_1

961. Hydorogen-peroxide:hydrogen-peroxide oxidoreductase
   methanol + hydrogen peroxide => formaldehyde + 2 H2O  (cytosol)
   Genes: (Ecto_sp3_F_contig5856_13773_1) or (Ecto_sp3_F_contig1206_1673_1) or (Ecto_sp3_F_contig17655_4915_1 and Ecto_sp3_F_contig5856_13773_1)

962. anthraniloyl-CoA:methanol O-anthraniloyltransferase
   anthraniloyl-CoA + methanol <=> CoA + O-methyl anthranilate  (cytosol)
   Genes: Ecto_sp3_F_contig11326_1146_1

963. D-alanine:oxygen oxidoreductase (deaminating)
   D-alanine + H2O + dioxygen => pyruvate + ammonium + hydrogen peroxide  (cytosol)
   Genes: Ecto_sp3_F_contig2894_8575_1

964. sarcosine:oxygen oxidoreductase (deaminating)
   sarcosine + H2O + dioxygen => glyoxylate + methylamine + hydrogen peroxide  (cytosol)
   Genes: Ecto_sp3_F_contig2894_8575_1

965. N-ethylglycine:oxygen oxidoreductase (deaminating)
   N-ethylglycine + H2O + dioxygen + H+ => glyoxylate + ethylamine + hydrogen peroxide  (cytosol)
   Genes: Ecto_sp3_F_contig2894_8575_1

966. rxn11742
   (6R)-6-pyruvoyl-5,6,7,8-tetrahydropterin + 2 NADPH + 2 H+ => (6R)-L-erythro-5,6,7,8-tetrahydrobiopterin + 2 NADP+  (cytosol)
   Genes: Ecto_sp3_F_contig1554_3846_1

967. (1->4)-alpha-D-glucan:(1->4)-alpha-D-glucan 4-alpha-D-glycosyltransferase
   an α-limit dextrin <=> a α-limit dextrin with short branches  (cytosol)
   Genes: Ecto_sp3_F_contig3506_9904_1 and Ecto_sp3_F_contig6960_15054_1

968. amylo-1,6-glucosidase
   a α-limit dextrin with short branches + H2O => a debranched α-limit dextrin + D-glucopyranose  (cytosol)
   Genes: Ecto_sp3_F_contig3506_9904_1 and Ecto_sp3_F_contig6960_15054_1

969. 1-dodecanol-O-arachinoyltransferase
   arachidoyl-CoA + dodecan-1-ol <=> dodecyl icosanoate + CoA  (cytosol)
   Genes: (Ecto_sp3_F_contig4442_11530_1) or (Ecto_sp3_F_contig5957_13900_1) or (Ecto_sp3_F_contig11472_1245_1) or (Ecto_sp3_F_contig7298_15433_1 and Ecto_sp3_F_contig5957_13900_1 and Ecto_sp3_F_contig4442_11530_1) or (Ecto_sp3_F_contig3515_9928_1)

970. MLH
   a 4-isopropenyl-7-methyloxepan-2-one + H2O => a 6-hydroxy-3-isopropenylheptanoate + H+  (cytosol)
   Genes: Ecto_sp3_F_contig26380_7934_1

971. RXN-9443
   a 6-isopropenyl-3-methyloxepan-2-one + H2O => a 6-hydroxy-5-isopropenyl-2-methylhexanoate + H+  (cytosol)
   Genes: Ecto_sp3_F_contig26380_7934_1

972. CAO (ambiguous)
   a primary amine + H2O + dioxygen + H+ => an aldehyde + ammonium + hydrogen peroxide  (cytosol)
   Genes: (Ecto_sp3_F_contig1051_517_1) or (Ecto_sp3_F_contig11262_1102_1) or (Ecto_sp3_F_contig18337_5250_1) or (Ecto_sp3_F_contig8109_16299_1) or (Ecto_sp3_F_contig2058_6135_1) or (Ecto_sp3_F_contig59933_13943_1)

973. ADPRibase-Mn
   CDP-choline + H2O => 2 H+ + CMP + phosphocholine  (cytosol)
   Genes: Ecto_sp3_F_contig10534_544_1

974. rxn02746
   3-hydroxy-cis,cis-muconate <=> 2-maleylacetate  (cytosol)

975. MLH
   a 7-isopropyl-4-methyloxepan-2-one + H2O => a 6-hydroxy-3,7-dimethyloctanoate + H+  (cytosol)
   Genes: Ecto_sp3_F_contig26380_7934_1

976. RXN0-1081
   H+ + an adenosine34 in [tRNAArg2] + H2O => an inosine34 in [tRNAArg2] + ammonium  (cytosol)
   Genes: (Ecto_sp3_F_contig4872_12287_1) or (Ecto_sp3_F_contig361_10092_1)

977. lipoate--GcvH protein ligase
   [glycine cleavage system lipoyl-carrier protein]-L-lysine + ATP + (R)-lipoate => AMP + diphosphate + a [glycine-cleavage complex H protein] N6-[(R)-lipoyl]-L-lysine + H+  (cytosol)
   Genes: (Ecto_sp3_F_contig1248_1973_1) or (Ecto_sp3_F_contig6529_14585_1) or (Ecto_sp3_F_contig5001_12490_1) or (Ecto_sp3_F_contig1504_3556_1) or (Ecto_sp3_F_contig1248_1973_1 and Ecto_sp3_F_contig4633_11865_1 and Ecto_sp3_F_contig1812_5145_1 and Ecto_sp3_F_contig6529_14585_1) or (Ecto_sp3_F_contig1812_5145_1) or (Ecto_sp3_F_contig138_2805_1 and Ecto_sp3_F_contig4933_12379_1) or (Ecto_sp3_F_contig4633_11865_1) or (Ecto_sp3_F_contig9469_17581_1) or (Ecto_sp3_F_contig5259_12879_1 and Ecto_sp3_F_contig8986_17152_1) or (Ecto_sp3_F_contig3541_9970_1 and Ecto_sp3_F_contig4774_12117_1) or (Ecto_sp3_F_contig5001_12490_1 and Ecto_sp3_F_contig35276_9952_1)

978. dihydrouridine synthase
   H+ + a uridine in tRNA + NADPH => a 5,6-dihydrouridine in tRNA + NADP+  (cytosol)
   Genes: (Ecto_sp3_F_contig16860_4549_1) or (Ecto_sp3_F_contig101_183_1) or (Ecto_sp3_F_contig5999_13949_1) or (Ecto_sp3_F_contig6556_14613_1) or (Ecto_sp3_F_contig593_13868_1) or (Ecto_sp3_F_contig593_13868_1 and Ecto_sp3_F_contig5999_13949_1) or (Ecto_sp3_F_contig2829_8416_1) or (Ecto_sp3_F_contig2581_7760_1)

979. ADPribose ribophosphohydrolase
   ADP-D-ribose + H2O => AMP + D-ribofuranose 5-phosphate + 2 H+  (cytosol)
   Genes: (Ecto_sp3_F_contig7850_16005_1) or (Ecto_sp3_F_contig10534_544_1) or (Ecto_sp3_F_contig5816_13724_1) or (Ecto_sp3_F_contig6695_14759_1) or (Ecto_sp3_F_contig7080_15176_1) or (Ecto_sp3_F_contig6942_15035_1)

980. E. coli exonuclease V
   a double stranded DNA + H2O => a 5'-phosphooligonucleotide  (cytosol)
   Genes: Ecto_sp3_F_contig1_88_1

981. purine-specific mismatch base pair DNA N-glycosylase
   DNA with adenine:7,8-dihydro-8-oxoguanine mismatch + H2O => a DNA containing an apurinic/apyrimidinic site + adenine  (cytosol)
   Genes: (Ecto_sp3_F_contig1537_3743_1) or (Ecto_sp3_F_contig3153_9179_1) or (Ecto_sp3_F_contig1_26_1) or (Ecto_sp3_F_contig3153_9179_1 and Ecto_sp3_F_contig1_26_1)

982. hydroxypyruvate reductase (NADP+)
   H+ + hydroxypyruvate + NADPH => D-glycerate + NADP+  (cytosol)
   Genes: (Ecto_sp3_F_contig8741_16921_1 and Ecto_sp3_F_contig8741_16920_1 and Ecto_sp3_F_contig9660_17749_1) or (Ecto_sp3_F_contig7864_16018_1) or (Ecto_sp3_F_contig6837_14920_1) or (Ecto_sp3_F_contig8741_16921_1 and Ecto_sp3_F_contig8741_16920_1)

983. RXN0-4261
   ATP + H2O + a supercoiled duplex DNA => 2 a single stranded DNA + ADP + phosphate  (cytosol)
   Genes: (Ecto_sp3_F_contig845_16638_1 and Ecto_sp3_F_contig3035_8931_1) or (Ecto_sp3_F_contig8097_16280_1 and Ecto_sp3_F_contig468_11945_1 and Ecto_sp3_F_contig4891_12314_1 and Ecto_sp3_F_contig1298_2302_1 and Ecto_sp3_F_contig539_13078_1) or (Ecto_sp3_F_contig674_14820_1) or (Ecto_sp3_F_contig7022_15114_1) or (Ecto_sp3_F_contig2147_6450_1) or (Ecto_sp3_F_contig1707_4646_1) or (Ecto_sp3_F_contig1944_5700_1 and Ecto_sp3_F_contig55316_13288_1) or (Ecto_sp3_F_contig10873_791_1) or (Ecto_sp3_F_contig154_3763_1) or (Ecto_sp3_F_contig9677_17760_1) or (Ecto_sp3_F_contig6537_14593_1) or (Ecto_sp3_F_contig4499_11634_1) or (Ecto_sp3_F_contig3180_9237_1) or (Ecto_sp3_F_contig3063_8977_1) or (Ecto_sp3_F_contig1932_5653_1) or (Ecto_sp3_F_contig14974_3510_1) or (Ecto_sp3_F_contig636_14411_1) or (Ecto_sp3_F_contig3876_10569_1) or (Ecto_sp3_F_contig3890_10591_1) or (Ecto_sp3_F_contig9777_17841_1 and Ecto_sp3_F_contig2105_6310_1) or (Ecto_sp3_F_contig2239_6765_1) or (Ecto_sp3_F_contig9005_17187_1) or (Ecto_sp3_F_contig1488_3453_1) or (Ecto_sp3_F_contig4514_11659_1) or (Ecto_sp3_F_contig1489_3460_1) or (Ecto_sp3_F_contig517_12755_1) or (Ecto_sp3_F_contig9400_17526_1) or (Ecto_sp3_F_contig9534_17633_1 and Ecto_sp3_F_contig7725_15882_1) or (Ecto_sp3_F_contig866_16835_1) or (Ecto_sp3_F_contig395_10686_1) or (Ecto_sp3_F_contig7971_16150_1 and Ecto_sp3_F_contig11220_1074_1) or (Ecto_sp3_F_contig24845_7490_1) or (Ecto_sp3_F_contig7635_15800_1) or (Ecto_sp3_F_contig12_1627_1) or (Ecto_sp3_F_contig10953_848_1) or (Ecto_sp3_F_contig1205_1667_1 and Ecto_sp3_F_contig529_12928_1) or (Ecto_sp3_F_contig3039_8939_1) or (Ecto_sp3_F_contig8700_16881_1 and Ecto_sp3_F_contig29495_8714_1) or (Ecto_sp3_F_contig8636_16816_1 and Ecto_sp3_F_contig24241_7316_1) or (Ecto_sp3_F_contig343_9750_1 and Ecto_sp3_F_contig11714_1430_1) or (Ecto_sp3_F_contig9559_17657_1 and Ecto_sp3_F_contig24845_7490_1) or (Ecto_sp3_F_contig7674_15831_1) or (Ecto_sp3_F_contig5670_13499_1 and Ecto_sp3_F_contig22191_6697_1) or (Ecto_sp3_F_contig10293_340_1) or (Ecto_sp3_F_contig37268_10305_1 and Ecto_sp3_F_contig8401_16588_1 and Ecto_sp3_F_contig27553_8237_1) or (Ecto_sp3_F_contig12521_2007_1) or (Ecto_sp3_F_contig1944_5700_1 and Ecto_sp3_F_contig41_10960_1 and Ecto_sp3_F_contig55316_13288_1) or (Ecto_sp3_F_contig757_15726_1 and Ecto_sp3_F_contig3205_9299_1) or (Ecto_sp3_F_contig7725_15882_1) or (Ecto_sp3_F_contig4490_11624_1) or (Ecto_sp3_F_contig7971_16150_1) or (Ecto_sp3_F_contig11675_1404_1 and Ecto_sp3_F_contig2725_8144_1) or (Ecto_sp3_F_contig3205_9299_1) or (Ecto_sp3_F_contig97_17776_1) or (Ecto_sp3_F_contig16827_4533_1 and Ecto_sp3_F_contig1932_5653_1) or (Ecto_sp3_F_contig1591_4049_1) or (Ecto_sp3_F_contig262_7882_1) or (Ecto_sp3_F_contig41_10960_1) or (Ecto_sp3_F_contig5556_13316_1) or (Ecto_sp3_F_contig10927_828_1) or (Ecto_sp3_F_contig4453_11551_1) or (Ecto_sp3_F_contig845_16638_1) or (Ecto_sp3_F_contig844_16628_1) or (Ecto_sp3_F_contig1398_2915_1) or (Ecto_sp3_F_contig3863_10548_1)

984. RXN0-4401
   NADH + H2O => AMP + reduced β-nicotinamide D-ribonucleotide + 2 H+  (cytosol)
   Genes: (Ecto_sp3_F_contig7850_16005_1) or (Ecto_sp3_F_contig30759_9009_1) or (Ecto_sp3_F_contig2739_8180_1)

985. aminopeptidase
   an aminopeptidase substrate + H2O => 2 H+ + a peptide + a proteinogenic amino acid  (cytosol)
   Genes: (Ecto_sp3_F_contig3079_9013_1) or (Ecto_sp3_F_contig189_5464_1) or (Ecto_sp3_F_contig12839_2221_1) or (Ecto_sp3_F_contig22394_6766_1) or (Ecto_sp3_F_contig926_17398_1) or (Ecto_sp3_F_contig2619_7878_1) or (Ecto_sp3_F_contig18995_5500_1) or (Ecto_sp3_F_contig14641_3332_1 and Ecto_sp3_F_contig10915_823_1) or (Ecto_sp3_F_contig8518_16703_1) or (Ecto_sp3_F_contig2581_7760_1) or (Ecto_sp3_F_contig2016_5984_1) or (Ecto_sp3_F_contig6669_14727_1) or (Ecto_sp3_F_contig16820_4532_1) or (Ecto_sp3_F_contig3189_9257_1) or (Ecto_sp3_F_contig7471_15616_1) or (Ecto_sp3_F_contig14641_3332_1) or (Ecto_sp3_F_contig485_12259_1) or (Ecto_sp3_F_contig18995_5500_1 and Ecto_sp3_F_contig5368_13043_1 and Ecto_sp3_F_contig3189_9257_1 and Ecto_sp3_F_contig3189_9256_1) or (Ecto_sp3_F_contig5368_13043_1 and Ecto_sp3_F_contig18995_5500_1) or (Ecto_sp3_F_contig6294_14331_1) or (Ecto_sp3_F_contig7471_15616_1 and Ecto_sp3_F_contig6294_14331_1) or (Ecto_sp3_F_contig3189_9256_1) or (Ecto_sp3_F_contig5368_13043_1) or (Ecto_sp3_F_contig36093_10091_1) or (Ecto_sp3_F_contig189_5464_1 and Ecto_sp3_F_contig28945_8576_1) or (Ecto_sp3_F_contig56253_13439_1) or (Ecto_sp3_F_contig47251_12030_1)

986. RXN0-5101
   N-ethylmaleimide + NADPH + H+ => N-ethylsuccinimide + NADP+  (cytosol)
   Genes: Ecto_sp3_F_contig10214_287_1

987. Zinc (Zn+2) ABC transporter
   Zn2+ [cytosol] + ATP [cytosol] + H2O [cytosol] => Zn2+ [extracellular] + ADP [cytosol] + phosphate [cytosol] + H+ [cytosol]
   Genes: Ecto_sp3_F_contig3268_9433_1

988. RXN0-5234
   DL-allothreonine => acetaldehyde + glycine  (cytosol)
   Genes: (Ecto_sp3_F_contig4235_11182_1) or (Ecto_sp3_F_contig2436_7340_1)

989. NADH dehydrogenase, mitochondrial
   ubiquinone-6 + NADH + H+ => ubiquinol-6 + NAD+  (cytosol)
   Genes: (Ecto_sp3_F_contig7131_15226_1) or (Ecto_sp3_F_contig65_14556_1) or (Ecto_sp3_F_contig981_17862_1) or (Ecto_sp3_F_contig307_8994_1) or (Ecto_sp3_F_contig47975_12154_1) or (Ecto_sp3_F_contig58121_13719_1) or (Ecto_sp3_F_contig58121_13719_1 and Ecto_sp3_F_contig65_14556_1)

990. RXN0-5419
   S-adenosyl-L-methionine + a non-methylated ribosomal protein L11 => a methylated ribosomal protein L11 + S-adenosyl-L-homocysteine  (cytosol)
   Genes: (Ecto_sp3_F_contig317_9215_1) or (Ecto_sp3_F_contig1776_4963_1) or (Ecto_sp3_F_contig16456_4343_1)

991. GTP phosphohydrolase (vesicle-releasing)
   GTP + H2O => H+ + GDP + phosphate  (cytosol)
   Genes: (Ecto_sp3_F_contig1134_1154_1) or (Ecto_sp3_F_contig12582_2051_1) or (Ecto_sp3_F_contig18930_5480_1) or (Ecto_sp3_F_contig15587_3868_1) or (Ecto_sp3_F_contig6295_14332_1) or (Ecto_sp3_F_contig14834_3429_1 and Ecto_sp3_F_contig6295_14332_1) or (Ecto_sp3_F_contig5200_12800_1 and Ecto_sp3_F_contig3177_9228_1) or (Ecto_sp3_F_contig4640_11877_1 and Ecto_sp3_F_contig15587_3868_1) or (Ecto_sp3_F_contig4640_11877_1) or (Ecto_sp3_F_contig19924_5894_1) or (Ecto_sp3_F_contig10713_672_1 and Ecto_sp3_F_contig36967_10249_1) or (Ecto_sp3_F_contig13496_2634_1) or (Ecto_sp3_F_contig12254_1810_1) or (Ecto_sp3_F_contig14834_3429_1) or (Ecto_sp3_F_contig5200_12800_1) or (Ecto_sp3_F_contig3177_9228_1)

992. phosphatidate cytidylyltransferase
   CTP + a 2,3,4-saturated 1,2-diacyl-sn-glycerol 3-phosphate + H+ => diphosphate + a CDP-2,3,4-saturated-diacylglycerol  (cytosol)
   Genes: (Ecto_sp3_F_contig9864_17905_1) or (Ecto_sp3_F_contig2544_7660_1) or (Ecto_sp3_F_contig298_8783_1) or (Ecto_sp3_F_contig11277_1111_1) or (Ecto_sp3_F_contig14967_3506_1 and Ecto_sp3_F_contig8699_16870_1) or (Ecto_sp3_F_contig9864_17905_1 and Ecto_sp3_F_contig2544_7660_1)

993. thiosulfate sulfurtransferase
   a sulfurated + hydrogen cyanide => thiocyanate + H+ + an unsulfurated  (cytosol)
   Genes: (Ecto_sp3_F_contig3425_9741_1) or (Ecto_sp3_F_contig11872_1534_1) or (Ecto_sp3_F_contig1281_2205_1) or (Ecto_sp3_F_contig149_3467_1) or (Ecto_sp3_F_contig1979_5833_1) or (Ecto_sp3_F_contig46758_11937_1) or (Ecto_sp3_F_contig560_13395_1 and Ecto_sp3_F_contig560_13394_1)

994. RXN-18232
   thiocyanate <=> isothiocyanate  (cytosol)

995. dihydroorotate dehydrogenase
   a ubiquinone + (S)-dihydroorotate => a ubiquinol + orotate  (cytosol)
   Genes: Ecto_sp3_F_contig852_16706_1

996. RXN0-6524
   RNase II poly-A substrate mRNA + H2O => RNase II substrate with no poly-A tail + AMP  (cytosol)
   Genes: Ecto_sp3_F_contig10091_174_1

997. RXN0-6525
   mutated tRNA + H2O => a nucleoside 5'-monophosphate  (cytosol)
   Genes: Ecto_sp3_F_contig10091_174_1

998. 16S rRNA (guanine1516-N2)-methyltransferase
   S-adenosyl-L-methionine + a guanine1516 in 16S rRNA => an N2-methylguanine1516 in 16S rRNA + S-adenosyl-L-homocysteine + H+  (cytosol)
   Genes: (Ecto_sp3_F_contig7340_15475_1 and Ecto_sp3_F_contig13970_2910_1) or (Ecto_sp3_F_contig323_9352_1) or (Ecto_sp3_F_contig13970_2910_1) or (Ecto_sp3_F_contig7340_15475_1) or (Ecto_sp3_F_contig8068_16248_1)

999. RXN0-6952
   a phosphatidylethanolamine + H2O => a 1-lysophosphatidylethanolamine + a fatty acid + H+  (cytosol)
   Genes: (Ecto_sp3_F_contig3872_10563_1) or (Ecto_sp3_F_contig7285_15422_1) or (Ecto_sp3_F_contig4672_11931_1) or (Ecto_sp3_F_contig3780_10394_1) or (Ecto_sp3_F_contig13197_2445_1 and Ecto_sp3_F_contig20718_6188_1) or (Ecto_sp3_F_contig13963_2904_1 and Ecto_sp3_F_contig14_2936_1 and Ecto_sp3_F_contig884_17007_1)

1000. RXN-19311
   a 1-lysophosphatidylethanolamine + H2O => a carboxylate + sn-glycero-3-phosphoethanolamine + H+  (cytosol)
   Genes: (Ecto_sp3_F_contig222_6701_1) or (Ecto_sp3_F_contig17362_4774_1)

1001. RXN0-7080
   CTP + 2 hydroxyl radical => 5-hydroxy-CTP + H2O  (cytosol)

1002. RXN0-7114
   S-adenosyl-L-methionine + an N6-L-threonylcarbamoyladenine37 in tRNA => an N6-methyl-threonylcarbamoyladenosine 37 in tRNA + S-adenosyl-L-homocysteine + H+  (cytosol)
   Genes: Ecto_sp3_F_contig14004_2959_1

1003. RXN1G01-65
   S-adenosyl-L-methionine + a [phospholipid]-palmitoleate => a [phospholipid]-8-(2-hexylcyclopropyl)octanoate + S-adenosyl-L-homocysteine + H+  (cytosol)
   Genes: Ecto_sp3_F_contig1522_3654_1

1004. RXN1YI0-16
   H+ [extracellular] + NADH [extracellular] + a plastoquinone [cytosol] => NAD+ [extracellular] + a plastoquinol [cytosol]
   Genes: (Ecto_sp3_F_contig18263_5205_1) or (Ecto_sp3_F_contig5613_13418_1) or (Ecto_sp3_F_contig14428_3205_1)

1005. acylglycerone-phosphate reductase
   1-(long-chain acyl)-sn-glycerol 3-phosphate + NADP+ <=> a 1-long-chain acyl-glycerone 3-phosphate + NADPH + H+  (cytosol)
   Genes: Ecto_sp3_F_contig5002_12495_1

1006. trans-aconitate 3-methyltransferase
   S-adenosyl-L-methionine + (2R,3S)-3-isopropylmalate => (2S,3R)-3-hydroxy-2-isopropyl-4-methoxy-4-oxobutanoate + S-adenosyl-L-homocysteine  (cytosol)
   Genes: Ecto_sp3_F_contig9743_17811_1

1007. diacylglycerol cholinephosphotransferase
   1,2-dipalmitoyl-sn-glycerol + CDP-choline => 1,2-dipalmitoyl-sn-glycero-3-phosphocholine + CMP + H+  (cytosol)
   Genes: (Ecto_sp3_F_contig2544_7660_1) or (Ecto_sp3_F_contig9864_17905_1) or (Ecto_sp3_F_contig2911_8629_1) or (Ecto_sp3_F_contig14985_3516_1) or (Ecto_sp3_F_contig9864_17905_1 and Ecto_sp3_F_contig2544_7660_1)

1008. RXN8J2-139
   a [protein]-Nω-phospho-L-arginine + H2O => a [protein]-L-arginine + phosphate  (cytosol)
   Genes: Ecto_sp3_F_contig7292_15427_1

1009. ADP-ribosyltransferase
   a [protein]-L-arginine + NAD+ => a protein-Nω-(ADP-D-ribosyl)-L-arginine + nicotinamide + H+  (cytosol)
   Genes: Ecto_sp3_F_contig8529_16716_1

1010. NAD+:poly(adenosine diphosphate D-ribose)ADP-D-ribosyltransferase
   an ADP-D-ribosyl acceptor + NAD+ <=> an ADP-D-ribosyl acceptor + nicotinamide + H+  (cytosol)
   Genes: (Ecto_sp3_F_contig23054_6985_1) or (Ecto_sp3_F_contig2600_7822_1) or (Ecto_sp3_F_contig786_16013_1) or (Ecto_sp3_F_contig1577_3974_1) or (Ecto_sp3_F_contig5679_13510_1) or (Ecto_sp3_F_contig8529_16716_1) or (Ecto_sp3_F_contig1116_1017_1) or (Ecto_sp3_F_contig2882_8552_1) or (Ecto_sp3_F_contig6968_15058_1) or (Ecto_sp3_F_contig1424_3098_1) or (Ecto_sp3_F_contig2102_6298_1) or (Ecto_sp3_F_contig57_13546_1) or (Ecto_sp3_F_contig57_13543_1) or (Ecto_sp3_F_contig57_13543_1 and Ecto_sp3_F_contig2882_8552_1) or (Ecto_sp3_F_contig6566_14624_1) or (Ecto_sp3_F_contig5806_13709_1) or (Ecto_sp3_F_contig3787_10400_1 and Ecto_sp3_F_contig5072_12601_1 and Ecto_sp3_F_contig5072_12603_1) or (Ecto_sp3_F_contig21277_6390_1) or (Ecto_sp3_F_contig4407_11473_1) or (Ecto_sp3_F_contig2498_7525_1) or (Ecto_sp3_F_contig5567_13333_1 and Ecto_sp3_F_contig5125_12685_1) or (Ecto_sp3_F_contig53_12943_1)

1011. S-Adenosyl-L-methionine:nicotinamide N-methyltransferase
   S-adenosyl-L-methionine + nicotinamide => S-adenosyl-L-homocysteine + 1-methylnicotinamide  (cytosol)
   Genes: (Ecto_sp3_F_contig1126_1099_1) or (Ecto_sp3_F_contig8924_17093_1) or (Ecto_sp3_F_contig24854_7494_1) or (Ecto_sp3_F_contig2462_7430_1) or (Ecto_sp3_F_contig18108_5142_1) or (Ecto_sp3_F_contig1621_4222_1) or (Ecto_sp3_F_contig8723_16898_1) or (Ecto_sp3_F_contig5981_13928_1) or (Ecto_sp3_F_contig2880_8548_1) or (Ecto_sp3_F_contig732_15456_1) or (Ecto_sp3_F_contig6981_15070_1)

1012. RXN-17120
   2 S-adenosyl-L-methionine + a [protein]-L-arginine => 2 S-adenosyl-L-homocysteine + a [protein]-Nω,N'ω-dimethyl-L-arginine + 2 H+  (cytosol)
   Genes: (Ecto_sp3_F_contig10040_135_1) or (Ecto_sp3_F_contig1419_3077_1) or (Ecto_sp3_F_contig16856_4547_1) or (Ecto_sp3_F_contig117_1420_1) or (Ecto_sp3_F_contig5246_12860_1) or (Ecto_sp3_F_contig1067_638_1) or (Ecto_sp3_F_contig12110_1712_1) or (Ecto_sp3_F_contig5129_12691_1 and Ecto_sp3_F_contig28986_8586_1) or (Ecto_sp3_F_contig937_17495_1) or (Ecto_sp3_F_contig5129_12691_1) or (Ecto_sp3_F_contig28986_8586_1)

1013. RXN-17121
   2 S-adenosyl-L-methionine + a [protein]-L-arginine => 2 S-adenosyl-L-homocysteine + a [protein]-Nω,Nω-dimethyl-L-arginine + 2 H+  (cytosol)
   Genes: (Ecto_sp3_F_contig1776_4963_1) or (Ecto_sp3_F_contig6999_15085_1) or (Ecto_sp3_F_contig12110_1712_1) or (Ecto_sp3_F_contig5129_12691_1) or (Ecto_sp3_F_contig10578_567_1) or (Ecto_sp3_F_contig5246_12860_1) or (Ecto_sp3_F_contig190_5502_1) or (Ecto_sp3_F_contig323_9352_1) or (Ecto_sp3_F_contig6999_15085_1 and Ecto_sp3_F_contig1926_5615_1) or (Ecto_sp3_F_contig28986_8586_1) or (Ecto_sp3_F_contig4712_12001_1) or (Ecto_sp3_F_contig13970_2910_1) or (Ecto_sp3_F_contig7340_15475_1) or (Ecto_sp3_F_contig5129_12691_1 and Ecto_sp3_F_contig28986_8586_1) or (Ecto_sp3_F_contig1067_638_1) or (Ecto_sp3_F_contig7340_15475_1 and Ecto_sp3_F_contig13970_2910_1) or (Ecto_sp3_F_contig937_17495_1)

1014. 2-(3'-methylthio)propylmalate hydroxymutase
   2-[(3'-methylsulfanyl)propyl]malate => 3-[(3'-methylsulfanyl)propyl]malate  (cytosol)
   Genes: Ecto_sp3_F_contig2451_7401_1

1015. 2-(3'-methylthio)butylmalate hydroxymutase
   2-[(4'-methylsulfanyl)butyl]malate => 3-[(4'-methylsulfanyl)butyl]malate  (cytosol)
   Genes: Ecto_sp3_F_contig2451_7401_1

1016. 2-(3'-methylthio)pentylmalate hydroxymutase
   2-[(5'-methylsulfanyl)pentyl]malate => 3-[(5'-methylsulfanyl)pentyl]malate  (cytosol)
   Genes: Ecto_sp3_F_contig2451_7401_1

1017. 2-(3'-methylthio)hexylmalate hydroxymutase
   2-[(6'-methylsulfanyl)hexyl]malate => 3-[(6'-methylsulfanyl)hexyl]malate  (cytosol)
   Genes: Ecto_sp3_F_contig2451_7401_1

1018. 2-(3'-methylthio)heptylmalate hydroxymutase
   2-[(7'-methylsulfanyl)heptyl]malate => 3-[(7'-methylsulfanyl)heptyl]malate  (cytosol)
   Genes: Ecto_sp3_F_contig2451_7401_1

1019. (S)-2-hydroxy-acid oxidase
   dioxygen + an (S)-2-hydroxycarboxylate => hydrogen peroxide + a 2-oxo carboxylate  (cytosol)
   Genes: (Ecto_sp3_F_contig7553_15709_1) or (Ecto_sp3_F_contig2609_7852_1)

1020. S-alkyl-L-cysteinase
   an S-alkyl-L-cysteine + H2O => an alkyl-thiol + pyruvate + ammonium  (cytosol)
   Genes: (Ecto_sp3_F_contig1708_4652_1) or (Ecto_sp3_F_contig1989_5870_1) or (Ecto_sp3_F_contig644_14504_1) or (Ecto_sp3_F_contig5717_13568_1) or (Ecto_sp3_F_contig7620_15786_1)

1021. 7,8-Dihydrobiopterin:NADP+ oxidoreductase
   sepiapterin + NADPH + H+ => L-erythro-7,8-dihydrobiopterin + NADP+  (cytosol)
   Genes: Ecto_sp3_F_contig1554_3846_1

1022. neutral sphingomyelinase
   a sphingomyelin + H2O => phosphocholine + H+ + a ceramide  (cytosol)
   Genes: (Ecto_sp3_F_contig1136_1165_1 and Ecto_sp3_F_contig10325_369_1) or (Ecto_sp3_F_contig9027_17203_1) or (Ecto_sp3_F_contig10325_369_1)

1023. acylcholesterol lipase
   a steryl-ester + H2O => a fatty acid + a sterol + H+  (cytosol)
   Genes: Ecto_sp3_F_contig673_14810_1

1024. STEROL-GLUCOSYLTRANSFERASE-RXN
   UDP-α-D-glucose + a sterol => a sterol 3-β-D-glucoside + UDP + H+  (cytosol)
   Genes: Ecto_sp3_F_contig15384_3754_1

1025. sugar-phosphatase
   a sugar phosphate + H2O => a sugar + phosphate  (cytosol)
   Genes: (Ecto_sp3_F_contig1213_1732_1) or (Ecto_sp3_F_contig1404_2976_1) or (Ecto_sp3_F_contig7967_16143_1) or (Ecto_sp3_F_contig1866_5379_1) or (Ecto_sp3_F_contig2148_6454_1) or (Ecto_sp3_F_contig16448_4339_1 and Ecto_sp3_F_contig11231_1081_1) or (Ecto_sp3_F_contig7365_15500_1) or (Ecto_sp3_F_contig11231_1081_1) or (Ecto_sp3_F_contig40562_10879_1) or (Ecto_sp3_F_contig1723_4722_1 and Ecto_sp3_F_contig7967_16143_1 and Ecto_sp3_F_contig11613_1363_1 and Ecto_sp3_F_contig7486_15629_1) or (Ecto_sp3_F_contig19898_5872_1) or (Ecto_sp3_F_contig1723_4722_1)